One subsystem of Path2Models BMID000000141838, a genome-scale metabolic model of Geodermatophilus obscurus (strain ATCC 25078 / DSM 43160 / JCM 3152 / G-20): 5 reactions and 11 genes.
The model assigns no subsystems; reactions are grouped by the KEGG pathway of their KEGG reaction, so a group may be only a fragment of its pathway. Arrows are two-way because the pipeline did not curate directions.

reaction | equation | compartment | EC | gene rule | PMID
R03898 | H2O + citraconate(2-) ⇌ D-erythro-3-methylmalate(2-) | intracellular | 4.2.1.35 | Gobs_4052 or Gobs_4053 | -
(2R,3S)-3-methylmalate:NAD+ oxidoreductase | NADH(2-) + CO(2) + 2-oxobutanoate ⇌ D-erythro-3-methylmalate(2-) + NAD(+) | intracellular | 1.1.1.85, 1.1.1.n5 | Gobs_3616 or Gobs_4067 | -
(R)-2-Methylmalate hydro-lyase | H2O + citraconate(2-) ⇌ D-citramalate(2-) | intracellular | 4.2.1.35 | Gobs_4052 or Gobs_4053 | -
pyruvate:pyruvate acetaldehydetransferase (decarboxylating) | H(+) + 2 pyruvate ⇌ CO(2) + 2-acetyllactate | intracellular | 2.2.1.6, 4.1.3.18 | Gobs_1143 or Gobs_3087 or Gobs_4072 or Gobs_4073 or MetaCyc_GI00_4121_MONOMER | -
Itaconate:CoA ligase (ADP-forming) | CoA + itaconate(2-) + ATP ⇌ itaconyl-CoA(5-) + ADP + phosphate | intracellular | 6.2.1.5 | Gobs_4423 or Gobs_4424 | -

Subsystem: C5-Branched dibasic acid metabolism